Thiamine metabolism in Gardnerella vaginalis ATCC 14019
Subsystem of 525284.18 (emmamglass/Gardnerella_Pangenome), a genome-scale metabolic model of Gardnerella vaginalis ATCC 14019. It holds 9 reactions and 8 genes.
The model file names no subsystems; reactions are grouped by the subsystem or pathway that their identifiers have in BiGG, VMH, KEGG or MetaCyc, so a group may be only a fragment of its pathway.
Gene identifiers with a prefix, such as gvg:HMPREF0421_20627, appear to be sequence matches in KEGG and can belong to other species.

1. rxn02485
   Toxopyrimidine → AIR  (cytosol)
   Genes: gvg:HMPREF0421_20627

2. glycine oxidase, EC 1.4.3.19
   Glycine → Iminoglycine + 2 H+  (cytosol)
   Genes: gvg:HMPREF0421_20253

3. Thiamin Hydrolase, EC 3.5.99.2
   4-Methyl-5--2-hydroxyethyl-thiazole + Toxopyrimidine → H2O + Thiamin  (cytosol)
   Genes: gvg:HMPREF0421_21010

4. Thiamine Pyrophosphokinase, EC 2.7.6.2
   ATP + Thiamin ⇌ AMP + TPP + H+  (cytosol)
   Genes: gvg:HMPREF0421_21167

5. Thiamin Diphosphate Phosphohydrolase, EC 3.6.1.15
   H2O + TPP ⇌ Phosphate + H+ + Thiamine phosphate  (cytosol)
   Genes: psuu:Psuf_007680

6. Rxnqt-4191.D, EC 3.1.3.-, 3.1.3.100, 3.1.3.2
   Thiamine phosphate + H2O → Thiamin + Phosphate + H+  (cytosol)
   Genes: psuu:Psuf_007680

7. Hydroxymethylpyrimidine Kinase (Phosphorylating), EC 2.7.1.49
   ATP + Toxopyrimidine ⇌ ADP + H+ + 4-Amino-5-phosphomethyl-2-methylpyrimidine  (cytosol)
   Genes: gvg:HMPREF0421_20209

8. Hydroxymethylpyrimidine Phosphokinase, EC 2.7.4.7
   4-Amino-5-phosphomethyl-2-methylpyrimidine + ATP ⇌ 4-Amino-2-methyl-5-diphosphomethylpyrimidine + ADP  (cytosol)
   Genes: gvg:HMPREF0421_20209

9. Hydroxyethylthiazole Kinase, EC 2.7.1.50
   ATP + 4-Methyl-5--2-hydroxyethyl-thiazole ⇌ 4-Methyl-5--2-phosphoethyl-thiazole + ADP + H+  (cytosol)
   Genes: gvg:HMPREF0421_20554 or gvg:HMPREF0421_20208